One subsystem of carveme_model (zimmmermann-kogadeeva-group/GEMsembler), a genome-scale metabolic model of an organism or community that the file does not name: 159 reactions and 168 genes.
The model file names no subsystems; reactions are grouped by the subsystem or pathway that their identifiers have in BiGG, VMH, KEGG or MetaCyc, so a group may be only a fragment of its pathway.

- 2 Hydroxymethyl phenol [extracellular space] + H+ [extracellular space] <-> 2 Hydroxymethyl phenol [cytosol] + H+ [cytosol]. 2  hydroxymethyl phenol transport inout via proton symport, no gene assigned.
- 2-Phosphoglycolate [extracellular space] + H+ [extracellular space] <-> 2-Phosphoglycolate [cytosol] + H+ [cytosol]. 2 Phosphoglycolate transport inout via proton symport, no gene assigned.
- 3 CMP [extracellular space] + H+ [extracellular space] -> 3 CMP [cytosol] + H+ [cytosol]. 3  CMP transport in via proton symport, no gene assigned.
- 3 methylbutanoic acid [cytosol] + H+ [cytosol] <-> 3 methylbutanoic acid [extracellular space] + H+ [extracellular space]. 3 methylbutanoic acid transport H symport, no gene assigned.
- 3 UMP [extracellular space] + H+ [extracellular space] -> 3 UMP [cytosol] + H+ [cytosol]. 3  UMP transport in via proton symport, no gene assigned.
- 4-Hydroxy-benzyl alcohol [extracellular space] <-> 4-Hydroxy-benzyl alcohol [cytosol]. MNXR68734, no gene assigned.
- 5-Methylthio-D-ribose [extracellular space] + H+ [extracellular space] -> 5-Methylthio-D-ribose [cytosol] + H+ [cytosol]. 5 Methylthio D ribose transport inout via proton symport, no gene assigned.
- L Arabinitol [extracellular space] <-> L Arabinitol [cytosol]. L arabinitol transport via passive diffusion, no gene assigned.
- N-Acetyl-D-glucosamine [extracellular space] + Phosphoenolpyruvate [cytosol] -> N-Acetyl-D-glucosamine 6-phosphate [cytosol] + Pyruvate [cytosol]. N-Acetyl-D-glucosamine transport via PEP:Pyr PTS, encoded by WP_003646541.1 or WP_011101189.1 or (WP_003638282.1 and WP_003646541.1) or (WP_003646541.1 and WP_011101189.1).
- D-Galactose [extracellular space] + Phosphoenolpyruvate [cytosol] <-> D-Galactose 6-phosphate [cytosol] + Pyruvate [cytosol]. Galactose transport via PTS, encoded by WP_003646541.1.
- Lactose [extracellular space] + Phosphoenolpyruvate [cytosol] <-> Lactose-6-phosphate [cytosol] + Pyruvate [cytosol]. Lactose transport via PEP:Pyr PTS, no gene assigned.
- Ala-Gln [extracellular space] + ATP [cytosol] + H2O [cytosol] -> ADP [cytosol] + Ala-Gln [cytosol] + H+ [cytosol] + Phosphate [cytosol]. Dipeptide transport via ABC system ala-gln, encoded by WP_003643855.1.
- L-alanylglycine [extracellular space] + ATP [cytosol] + H2O [cytosol] -> ADP [cytosol] + L-alanylglycine [cytosol] + H+ [cytosol] + Phosphate [cytosol]. Dipeptide transport via ABC system ala-gly, encoded by WP_003643855.1.
- Ala-His [extracellular space] + ATP [cytosol] + H2O [cytosol] -> ADP [cytosol] + Ala-His [cytosol] + H+ [cytosol] + Phosphate [cytosol]. Dipeptide transport via ABC system ala-his, encoded by WP_003643855.1.
- Ala-Leu [extracellular space] + ATP [cytosol] + H2O [cytosol] -> ADP [cytosol] + Ala-Leu [cytosol] + H+ [cytosol] + Phosphate [cytosol]. Dipeptide transport via ABC system ala-leu, encoded by WP_003643855.1.
- Ala-L-Thr-L [extracellular space] + ATP [cytosol] + H2O [cytosol] -> ADP [cytosol] + Ala-L-Thr-L [cytosol] + H+ [cytosol] + Phosphate [cytosol]. Dipeptide transport via ABC system ala-thr, encoded by WP_003643855.1.
- L-Alanine [extracellular space] + ATP [cytosol] + H2O [cytosol] -> ADP [cytosol] + L-Alanine [cytosol] + H+ [cytosol] + Phosphate [cytosol]. L-alanine transport via ABC system, encoded by WP_003641492.1 or WP_003641493.1 or WP_003642441.1 or WP_011101161.1 or (WP_003642244.1 and WP_003642246.1 and WP_003646064.1 and WP_011101995.1 and WP_011101996.1).
- Arbutin [extracellular space] + Phosphoenolpyruvate [cytosol] -> Arbutin 6-phosphate [cytosol] + Pyruvate [cytosol]. Arbutin transport via PEPPyr PTS, encoded by WP_003646541.1 or (WP_003646541.1 and WP_011101198.1).
- L-Arabinose [extracellular space] + ATP [cytosol] + H2O [cytosol] -> ADP [cytosol] + L-Arabinose [cytosol] + H+ [cytosol] + Phosphate [cytosol]. L-arabinose transport via ABC system (EC 3.6.3.17), encoded by WP_003643598.1.
- L-Arabinose [extracellular space] + H+ [extracellular space] -> L-Arabinose [cytosol] + H+ [cytosol]. L-arabinose transport via proton symport, encoded by WP_003641212.1.
- Arsenite [cytosol] <-> Arsenite [extracellular space]. Arsenite transport via diffusion (extracellular to cytoplasm), encoded by WP_011222023.1.
- Arsenate [cytosol] -> Arsenate [extracellular space]. Arsenate transporter, encoded by WP_011222023.1.
- L-Aspartate [extracellular space] + ATP [cytosol] + H2O [cytosol] -> ADP [cytosol] + L-Aspartate [cytosol] + H+ [cytosol] + Phosphate [cytosol]. L-aspartate transport via ABC system (EC 3.6.3.21), encoded by WP_003641492.1 or WP_003641493.1 or WP_003642441.1 or WP_011101161.1 or (WP_003640791.1 and WP_011101161.1).
- ATP [cytosol] + Biotin [extracellular space] + H2O [cytosol] -> ADP [cytosol] + Biotin [cytosol] + H+ [cytosol] + Phosphate [cytosol]. Biotin ABC transporter, encoded by WP_003641276.1 and WP_003641277.1 and WP_003643749.1 and WP_021356400.1.
- ATP [cytosol] + Calcium [cytosol] + H2O [cytosol] -> ADP [cytosol] + Calcium [extracellular space] + H+ [cytosol] + Phosphate [cytosol]. Calcium efflux  via ABC system (EC 3.6.3.8), encoded by WP_003643866.1.
- ATP [cytosol] + Cadmium [cytosol] + H2O [cytosol] -> ADP [cytosol] + Cadmium [extracellular space] + H+ [cytosol] + Phosphate [cytosol]. Cadmium transport out via ABC system (EC 3.6.3.3, 3.6.3.46), encoded by WP_003642848.1 or WP_011102165.1.
- Cadmium [cytosol] + H+ [extracellular space] + Potassium [extracellular space] -> Cadmium [extracellular space] + H+ [cytosol] + Potassium [cytosol]. Cadminum transport out via antiport, encoded by WP_003642507.1.
- Potassium [extracellular space] <-> Potassium [cytosol]. Potassium transport via uniport (facilitated diffusion), encoded by WP_003640453.1 or WP_011101677.1.
- ATP [cytosol] + Cellulose (n=6 repeating units) [extracellular space] + H2O [cytosol] -> ADP [cytosol] + Cellulose (n=6 repeating units) [cytosol] + H+ [cytosol] + Phosphate [cytosol]. Oligo-cellulose (6) transport via ABC system, no gene assigned.
- ATP [cytosol] + Choline sulfate [extracellular space] + H2O [cytosol] -> ADP [cytosol] + Choline sulfate [cytosol] + H+ [cytosol] + Phosphate [cytosol]. Choline sulfate transport in via ABC system, encoded by (WP_003640358.1 and WP_003644316.1 and WP_003645157.1) or (WP_003640358.1 and WP_003640359.1 and WP_003644316.1 and WP_003645157.1).
- Cytosine [extracellular space] + H+ [extracellular space] -> Cytosine [cytosol] + H+ [cytosol]. Cytosine transport in via proton symport, encoded by WP_011102128.1.
- ATP [cytosol] + L-Cysteine [extracellular space] + H2O [cytosol] -> ADP [cytosol] + L-Cysteine [cytosol] + H+ [cytosol] + Phosphate [cytosol]. L-cysteine transport via ABC system (EC 3.6.3.21), encoded by WP_003641492.1 or WP_003641493.1 or WP_003642441.1 or WP_011101161.1 or (WP_003642442.1 and WP_011101360.1 and WP_024521920.1).
- Chloride [extracellular space] <-> Chloride [cytosol]. Major Facilitator(MFS) TCDB:2.A.1.14.6, no gene assigned.
- D-Alanine [extracellular space] + H+ [extracellular space] -> D-Alanine [cytosol] + H+ [cytosol]. D-alanine transport via proton symport, encoded by WP_003641725.1 or WP_011101694.1 or WP_011102117.1.
- Dodecanoate (n-C12:0) [periplasm] + H+ [periplasm] -> Dodecanoate (n-C12:0) [cytosol] + H+ [cytosol]. Dodecanoate transport via proton symport, no gene assigned.
- Dextrin [extracellular space] + H+ [extracellular space] -> Dextrin [cytosol] + H+ [cytosol]. Dextrin transport in via proton symport, no gene assigned.
- Ala L asp L [extracellular space] + ATP [cytosol] + H2O [cytosol] -> ADP [cytosol] + Ala L asp L [cytosol] + H+ [cytosol] + Phosphate [cytosol]. Dipeptide transport via ABC system  ala asp, encoded by WP_003643855.1.
- ATP [cytosol] + Gly glu L [extracellular space] + H2O [cytosol] -> ADP [cytosol] + Gly glu L [cytosol] + H+ [cytosol] + Phosphate [cytosol]. Dipeptide transport via ABC system  gly glu, encoded by WP_003643855.1.
- ATP [cytosol] + H2O [cytosol] + Met L ala L C8H16N2O3S [extracellular space] -> ADP [cytosol] + H+ [cytosol] + Met L ala L C8H16N2O3S [cytosol] + Phosphate [cytosol]. Dipeptide transport via ABC system  met ala, encoded by WP_003643855.1.
- ATP [cytosol] + Gly asp L [extracellular space] + H2O [cytosol] -> ADP [cytosol] + Gly asp L [cytosol] + H+ [cytosol] + Phosphate [cytosol]. Dipeptide transport via ABC system  gly asp, encoded by WP_003643855.1.
- ATP [cytosol] + Gly pro L C7H12N2O3 [extracellular space] + H2O [cytosol] -> ADP [cytosol] + Gly pro L C7H12N2O3 [cytosol] + H+ [cytosol] + Phosphate [cytosol]. Dipeptide transport via ABC system  gly pro L, encoded by WP_003643855.1.
- ATP [cytosol] + Cys Gly [extracellular space] + H2O [cytosol] -> ADP [cytosol] + Cys Gly [cytosol] + H+ [cytosol] + Phosphate [cytosol]. Dipeptide transport via ABC system  cgly, encoded by WP_003643855.1.
- Ala L glu L [extracellular space] + ATP [cytosol] + H2O [cytosol] -> ADP [cytosol] + Ala L glu L [cytosol] + H+ [cytosol] + Phosphate [cytosol]. Dipeptide transport via ABC system  ala glu, encoded by WP_003643855.1.
- ATP [cytosol] + Gly asn L [extracellular space] + H2O [cytosol] -> ADP [cytosol] + Gly asn L [cytosol] + H+ [cytosol] + Phosphate [cytosol]. Dipeptide transport via ABC system  gly asn, encoded by WP_003643855.1.
- H+ [extracellular space] + D-Serine [extracellular space] -> H+ [cytosol] + D-Serine [cytosol]. D-serine transport via proton symport, encoded by WP_003641725.1 or WP_011101694.1 or WP_011102117.1.
- ATP [cytosol] + Fe2+ [extracellular space] + H2O [cytosol] -> ADP [cytosol] + Fe2+ [cytosol] + H+ [cytosol] + Phosphate [cytosol]. Iron (II) transport via ABC system, encoded by WP_003640588.1 or WP_003640679.1 or WP_003641622.1 or WP_003642350.1 or WP_011101417.1 or (WP_003643400.1 and WP_011102043.1).
- ATP [cytosol] + Iron (Fe3+) [extracellular space] + H2O [cytosol] -> ADP [cytosol] + Iron (Fe3+) [cytosol] + H+ [cytosol] + Phosphate [cytosol]. Iron (III) transport via ABC system (EC 3.6.3.30), encoded by WP_003640482.1 or WP_003642739.1 or WP_011101420.1 or WP_011101421.1 or WP_011101422.1 or (WP_011101420.1 and WP_011101421.1) or (WP_011101420.1 and WP_011101422.1) or (WP_011101421.1 and WP_011101422.1) or (WP_011101420.1 and WP_011101421.1 and WP_011101422.1).
- ATP [cytosol] + 2 Citrate [extracellular space] + Iron (Fe3+) [extracellular space] + H2O [cytosol] -> ADP [cytosol] + 2 Citrate [cytosol] + Iron (Fe3+) [cytosol] + H+ [cytosol] + Phosphate [cytosol]. Iron  III  dicitrate transport via ABC system, encoded by WP_044432936.1.
- D-Fructose [extracellular space] + Phosphoenolpyruvate [cytosol] -> D-Fructose 1-phosphate [cytosol] + Pyruvate [cytosol]. D-fructose transport via PEP:Pyr PTS, encoded by WP_003646541.1 or WP_011102198.1 or (WP_003646541.1 and WP_011102198.1) or (WP_003638282.1 and WP_003646541.1 and WP_011101057.1) or (WP_003638282.1 and WP_003646541.1 and WP_011101058.1) or (WP_003638282.1 and WP_003646541.1 and WP_011101059.1) or (WP_003638282.1 and WP_003646541.1 and WP_011101650.1).
- Galactitol [extracellular space] + Phosphoenolpyruvate [cytosol] -> Galactitol 1-phosphate [cytosol] + Pyruvate [cytosol]. Galactitol transport via PEP:Pyr PTS, encoded by WP_003642909.1 or (WP_003638282.1 and WP_003646541.1) or (WP_011102241.1 and WP_011102243.1) or (WP_003642908.1 and WP_003642909.1 and WP_003642910.1) or (WP_003646541.1 and WP_011102241.1 and WP_011102243.1).
- D-Galactose [extracellular space] + H+ [extracellular space] -> D-Galactose [cytosol] + H+ [cytosol]. D galactose transport in via proton symport, encoded by WP_003643065.1.
- D-Glucosamine [extracellular space] + Phosphoenolpyruvate [cytosol] -> D-Glucosamine 6-phosphate [cytosol] + Pyruvate [cytosol]. D-glucosamine transport via PEP:Pyr PTS, encoded by WP_003645674.1 or WP_003646541.1 or WP_011102081.1 or WP_011102197.1 or (WP_003646541.1 and WP_011101189.1).
- D Gluconate [extracellular space] + H+ [extracellular space] -> D Gluconate [cytosol] + H+ [cytosol]. D gluconate transport via proton symport, encoded by WP_003643223.1.
- D-Gluconate [extracellular space] + H+ [extracellular space] -> D-Gluconate [cytosol] + H+ [cytosol]. D-gluconate transport via proton symport, reversible, encoded by WP_003643223.1.
- ATP [cytosol] + D-Glucose [extracellular space] + H2O [cytosol] -> ADP [cytosol] + D-Glucose [cytosol] + H+ [cytosol] + Phosphate [cytosol]. D-glucose transport via ABC system (EC 3.6.3.17), encoded by WP_003643598.1 or WP_011101354.1 or (WP_003643172.1 and WP_011101355.1).
- D-Glucose [extracellular space] + Phosphoenolpyruvate [cytosol] -> D-Glucose 6-phosphate [cytosol] + Pyruvate [cytosol]. D-glucose transport via PEP:Pyr PTS, encoded by WP_003642375.1 or WP_003644020.1 or WP_003645674.1 or WP_003646541.1 or (WP_003646541.1 and WP_011101189.1) or (WP_003638282.1 and WP_003646541.1 and WP_011101057.1) or (WP_003638282.1 and WP_003646541.1 and WP_011101058.1) or (WP_003638282.1 and WP_003646541.1 and WP_011101059.1) or (WP_003642758.1 and WP_003646541.1 and WP_011101189.1 and WP_011102200.1).
- ATP [cytosol] + L-Glutamine [extracellular space] + H2O [cytosol] -> ADP [cytosol] + L-Glutamine [cytosol] + H+ [cytosol] + Phosphate [cytosol]. L-glutamine transport via ABC system (EC 3.6.3.21), encoded by WP_003641492.1 or WP_003641493.1 or WP_003642105.1 or WP_003642441.1 or WP_011101161.1 or (WP_003643977.1 and WP_011101161.1) or (WP_003641494.1 and WP_003642441.1 and WP_024521920.1) or (WP_003641125.1 and WP_003641128.1 and WP_003644017.1 and WP_011101188.1).
- ATP [cytosol] + L-Glutamate [extracellular space] + H2O [cytosol] -> ADP [cytosol] + L-Glutamate [cytosol] + H+ [cytosol] + Phosphate [cytosol]. L-glutamate transport via ABC system (EC 3.6.3.21), encoded by WP_003640790.1 or WP_003641492.1 or WP_003641493.1 or WP_003642441.1 or WP_011101161.1 or (WP_003640791.1 and WP_011101161.1).
- L-Glutamate [extracellular space] + H+ [extracellular space] -> L-Glutamate [cytosol] + H+ [cytosol]. L glutamate transport via proton symport  reversible, encoded by WP_003644750.1.
- L-Glutamate [extracellular space] + Sodium [extracellular space] -> L-Glutamate [cytosol] + Sodium [cytosol]. Na+/glutamate symport, encoded by WP_003644750.1.
- ATP [cytosol] + Glycine betaine [extracellular space] + H2O [cytosol] -> ADP [cytosol] + Glycine betaine [cytosol] + H+ [cytosol] + Phosphate [cytosol]. Glycine betaine transport via ABC system, encoded by WP_003641941.1 or WP_011101360.1 or (WP_003641941.1 and WP_003643770.1) or (WP_003640358.1 and WP_003640359.1 and WP_003644316.1 and WP_003645157.1).
- ATP [cytosol] + Glycerol 3-phosphate [extracellular space] + H2O [cytosol] -> ADP [cytosol] + Glycerol 3-phosphate [cytosol] + H+ [cytosol] + Phosphate [cytosol]. Sn-Glycerol 3-phosphate transport via ABC system (EC 3.6.3.20), encoded by WP_003643172.1 or (WP_003643171.1 and WP_003643172.1 and WP_011101355.1).
- ATP [cytosol] + Gly-Cys [extracellular space] + H2O [cytosol] -> ADP [cytosol] + Gly-Cys [cytosol] + Phosphate [cytosol]. Gly-Cys ABC transporters, encoded by WP_003643855.1.
- ATP [cytosol] + Gly-Gln [extracellular space] + H2O [cytosol] -> ADP [cytosol] + Gly-Gln [cytosol] + H+ [cytosol] + Phosphate [cytosol]. Dipeptide transport via ABC system gly-gln, encoded by WP_003643855.1.
- ATP [cytosol] + Glycine-glycine-glutamine tripeptide [extracellular space] + H2O [cytosol] -> ADP [cytosol] + Glycine-glycine-glutamine tripeptide [cytosol] + H+ [cytosol] + Phosphate [cytosol]. Tripeptide transport, encoded by WP_003643855.1.
- ATP [cytosol] + Gly-Leu [extracellular space] + H2O [cytosol] -> ADP [cytosol] + Gly-Leu [cytosol] + Phosphate [cytosol]. Gly-Leu ABC transporters, encoded by WP_003643855.1.
- ATP [cytosol] + Gly-Met [extracellular space] + H2O [cytosol] -> ADP [cytosol] + Gly-Met [cytosol] + H+ [cytosol] + Phosphate [cytosol]. Dipeptide transport via ABC system gly-met, encoded by WP_003643855.1.
- ATP [cytosol] + Gly-Phe [extracellular space] + H2O [cytosol] -> ADP [cytosol] + Gly-Phe [cytosol] + Phosphate [cytosol]. Gly-Phe ABC transporters, encoded by WP_003643855.1.
- ATP [cytosol] + Gly-Tyr [extracellular space] + H2O [cytosol] -> ADP [cytosol] + Gly-Tyr [cytosol] + Phosphate [cytosol]. Gly-Try ABC transporters, encoded by WP_003643855.1.
- ATP [cytosol] + Reduced glutathione [extracellular space] + H2O [cytosol] -> ADP [cytosol] + Reduced glutathione [cytosol] + H+ [cytosol] + Phosphate [cytosol]. Glutathione transport, encoded by WP_003642739.1 or (WP_011101161.1 and WP_024521920.1) or (WP_011101360.1 and WP_024521920.1).
- Hydrogen sulfide [cytosol] <-> Hydrogen sulfide [extracellular space]. H2s transport (diffusion), spontaneous (no gene).
- ATP [cytosol] + H2O [cytosol] + L-Histidine [extracellular space] -> ADP [cytosol] + H+ [cytosol] + L-Histidine [cytosol] + Phosphate [cytosol]. L-histidine transport via ABC system (EC 3.6.3.21), encoded by WP_003641492.1 or WP_003641493.1 or WP_003642441.1 or WP_011101161.1.
- H+ [extracellular space] + L-Histidine [extracellular space] -> H+ [cytosol] + L-Histidine [cytosol]. L histidine reversible transport via proton symport, encoded by WP_011101342.1.
- 4-Amino-5-hydroxymethyl-2-methylpyrimidine [extracellular space] + ATP [cytosol] + H2O [cytosol] -> 4-Amino-5-hydroxymethyl-2-methylpyrimidine [cytosol] + ADP [cytosol] + H+ [cytosol] + Phosphate [cytosol]. Hydroxymethl pyrimidine phosphate ABC transport, encoded by (WP_003641746.1 and WP_011100903.1) or (WP_003641746.1 and WP_011100922.1) or (WP_011100903.1 and WP_011100921.1) or (WP_011100921.1 and WP_011100922.1).
- H+ [extracellular space] + Hydroquinone [extracellular space] <-> H+ [cytosol] + Hydroquinone [cytosol]. Hydroquinone transport inout via proton symport, no gene assigned.
- ATP [cytosol] + H2O [cytosol] + L-Isoleucine [extracellular space] -> ADP [cytosol] + H+ [cytosol] + L-Isoleucine [cytosol] + Phosphate [cytosol]. L-isoleucine transport via ABC system, encoded by WP_003641492.1 or WP_003641493.1 or WP_003642441.1 or WP_011101161.1 or (WP_003642244.1 and WP_003642246.1 and WP_003646064.1 and WP_011101995.1 and WP_011101996.1).
- H+ [extracellular space] + L-Isoleucine [extracellular space] -> H+ [cytosol] + L-Isoleucine [cytosol]. L isoleucine reversible transport via proton symport, encoded by WP_003642420.1 or WP_011101684.1.
- Myo-Inositol [extracellular space] <-> Myo-Inositol [cytosol]. Myo-Inositol transport (transport mechanism unknown - evidence from biolog data), no gene assigned.
- ATP [cytosol] + H2O [cytosol] + Myo-Inositol [extracellular space] -> ADP [cytosol] + H+ [cytosol] + Myo-Inositol [cytosol] + Phosphate [cytosol]. Inositol transport in via ABC transport, encoded by WP_011101360.1.
- H+ [extracellular space] + Myo-Inositol [extracellular space] -> H+ [cytosol] + Myo-Inositol [cytosol]. Inositol transport in via proton symport, encoded by WP_011102238.1 or WP_011102251.1.
- ATP [cytosol] + H2O [cytosol] + Lactose [extracellular space] -> ADP [cytosol] + H+ [cytosol] + Lactose [cytosol] + Phosphate [cytosol]. Lactose transport via ABC system (import), encoded by WP_003643598.1.
- ATP [cytosol] + H2O [cytosol] + L-Leucine [extracellular space] -> ADP [cytosol] + H+ [cytosol] + L-Leucine [cytosol] + Phosphate [cytosol]. L-leucine transport via ABC system, encoded by WP_003641492.1 or WP_003641493.1 or WP_003642441.1 or WP_011101161.1 or (WP_003642244.1 and WP_003642246.1 and WP_003646064.1 and WP_011101995.1 and WP_011101996.1).
- L-Leucine [periplasm] + Sodium [periplasm] <-> L-Leucine [cytosol] + Sodium [cytosol]. L-leucine transport in via sodium symport, no gene assigned.
- H+ [extracellular space] + L-Leucine [extracellular space] -> H+ [cytosol] + L-Leucine [cytosol]. L leucine reversible transport via proton symport, encoded by WP_003642420.1 or WP_011101523.1 or WP_011101684.1.
- H+ [extracellular space] + Lipoate [extracellular space] -> H+ [cytosol] + Lipoate [cytosol]. Lipoate transport via proton symport, encoded by WP_003642650.1 or WP_011101898.1.
- ATP [cytosol] + H2O [cytosol] + Lysine-glutamine-glycine tripeptide [extracellular space] -> ADP [cytosol] + H+ [cytosol] + Lysine-glutamine-glycine tripeptide [cytosol] + Phosphate [cytosol]. Tripeptide transport, encoded by WP_003643855.1.
- H+ [extracellular space] + L-Lysine [cytosol] -> H+ [cytosol] + L-Lysine [extracellular space]. L lysine transport out via proton antiport reversible, encoded by WP_011101394.1.
- L-Lyxose [extracellular space] <-> L-Lyxose [cytosol]. L-Lyxose transport (transport mechanism unknown - evidence from biolog data), no gene assigned.
- ATP [cytosol] + H2O [cytosol] + Maltoheptaose [extracellular space] -> ADP [cytosol] + H+ [cytosol] + Maltoheptaose [cytosol] + Phosphate [cytosol]. MALTHPabc, encoded by WP_011101354.1.
- ATP [cytosol] + H2O [cytosol] + Maltohexaose [extracellular space] -> ADP [cytosol] + H+ [cytosol] + Maltohexaose [cytosol] + Phosphate [cytosol]. Maltohexaose transport via ABC system, encoded by WP_003641580.1 and WP_003643598.1.
- ATP [cytosol] + H2O [cytosol] + Maltotriose [extracellular space] -> ADP [cytosol] + H+ [cytosol] + Maltotriose [cytosol] + Phosphate [cytosol]. Maltotriose transport via ABC system (EC 3.6.3), encoded by WP_003641580.1 and WP_003643598.1.
- ATP [cytosol] + H2O [cytosol] + Maltose [extracellular space] -> ADP [cytosol] + H+ [cytosol] + Maltose [cytosol] + Phosphate [cytosol]. Maltose transport via ABC system (EC 3.6.3.19), encoded by WP_003641580.1 or WP_003643598.1 or WP_011101354.1 or (WP_003641588.1 and WP_003643598.1) or (WP_003643172.1 and WP_011101355.1) or (WP_003641771.1 and WP_011100909.1 and WP_169484452.1).
- Maltose [extracellular space] + Phosphoenolpyruvate [cytosol] -> Maltose 6'-phosphate [cytosol] + Pyruvate [cytosol]. Maltose transport via PEP:Pyr PTS, encoded by WP_003646541.1 or (WP_003646541.1 and WP_011101189.1).
- H+ [extracellular space] + L-Malate [extracellular space] -> H+ [cytosol] + L-Malate [cytosol]. L malate reversible transport via proton symport, encoded by WP_003641299.1.
- L-Malate [extracellular space] + Sodium [extracellular space] -> L-Malate [cytosol] + Sodium [cytosol]. Namalate symporter, encoded by WP_003641299.1.
- D-Mannose [extracellular space] + Phosphoenolpyruvate [cytosol] -> D-Mannose 6-phosphate [cytosol] + Pyruvate [cytosol]. D-mannose transport via PEP:Pyr PTS, encoded by WP_011102199.1 or (WP_003646541.1 and WP_011101189.1) or (WP_003646541.1 and WP_011102198.1) or (WP_003638282.1 and WP_003646541.1 and WP_011101057.1) or (WP_003638282.1 and WP_003646541.1 and WP_011101058.1) or (WP_003638282.1 and WP_003646541.1 and WP_011101059.1).
- ATP [cytosol] + H2O [cytosol] + D-Methionine [extracellular space] -> ADP [cytosol] + H+ [cytosol] + D-Methionine [cytosol] + Phosphate [cytosol]. D-methionine transport via ABC system, encoded by WP_011101360.1 or (WP_003641452.1 and WP_003645414.1) or (WP_011101360.1 and WP_011101533.1) or (WP_011101532.1 and WP_011101533.1) or (WP_003641452.1 and WP_003645414.1 and WP_011101721.1).
- ATP [cytosol] + H2O [cytosol] + L-Methionine Sulfoxide [extracellular space] -> ADP [cytosol] + H+ [cytosol] + L-Methionine Sulfoxide [cytosol] + Phosphate [cytosol]. L-Methionine S-oxide transport via ABC system, encoded by WP_003645414.1.
- ATP [cytosol] + H2O [cytosol] + L-methionine-R-sulfoxide [extracellular space] -> ADP [cytosol] + H+ [cytosol] + L-methionine-R-sulfoxide [cytosol] + Phosphate [cytosol]. L-Methionine R-oxide transport via ABC system, encoded by WP_003645414.1.
- ATP [cytosol] + H2O [cytosol] + L methionine R oxide [extracellular space] -> ADP [cytosol] + H+ [cytosol] + L methionine R oxide [cytosol] + Phosphate [cytosol]. L methionine R oxide transport via ABC system, encoded by WP_003641452.1 and WP_003645414.1 and WP_011101721.1.
- ATP [cytosol] + H2O [cytosol] + L Methionine S oxide [extracellular space] -> ADP [cytosol] + H+ [cytosol] + L Methionine S oxide [cytosol] + Phosphate [cytosol]. L methionine S oxide transport via ABC system, encoded by WP_003641452.1 and WP_003645414.1 and WP_011101721.1.
- ATP [cytosol] + H2O [cytosol] + L-Methionine [extracellular space] -> ADP [cytosol] + H+ [cytosol] + L-Methionine [cytosol] + Phosphate [cytosol]. L-methionine transport via ABC system, encoded by WP_003640478.1 or WP_003641492.1 or WP_003641493.1 or WP_003642441.1 or WP_011101161.1 or WP_011101360.1 or WP_011101533.1 or (WP_003640478.1 and WP_011101533.1) or (WP_003645414.1 and WP_011101360.1) or (WP_011101360.1 and WP_011101533.1) or (WP_011101532.1 and WP_011101533.1) or (WP_003641452.1 and WP_003645414.1 and WP_011101721.1) or (WP_003645414.1 and WP_011101360.1 and WP_011101533.1).
- D-Mannitol [extracellular space] + Phosphoenolpyruvate [cytosol] -> D-Mannitol 1-phosphate [cytosol] + Pyruvate [cytosol]. Mannitol transport via PEP:Pyr PTS, encoded by (WP_003643698.1 and WP_003646541.1) or (WP_003646541.1 and WP_011100926.1) or (WP_003638282.1 and WP_003641824.1 and WP_003646541.1 and WP_011100926.1).
- ATP [cytosol] + H2O [cytosol] + Methanesulfonate [extracellular space] -> ADP [cytosol] + H+ [cytosol] + Methanesulfonate [cytosol] + Phosphate [cytosol]. Methanesulfonate transport via ABC system, encoded by WP_003645638.1.
- 2 H+ [extracellular space] + Sodium [cytosol] -> 2 H+ [cytosol] + Sodium [extracellular space]. Sodium proton antiporter (H:NA is 2), encoded by WP_011101927.1.
- H+ [extracellular space] + Nitrite [cytosol] -> H+ [cytosol] + Nitrite [extracellular space]. Nitrite transport out via proton antiport, encoded by WP_011101427.1.
- H+ [periplasm] + Octadecanoate (n-C18:0) [periplasm] -> H+ [cytosol] + Octadecanoate (n-C18:0) [cytosol]. Octadecanoate transport via proton symport, no gene assigned.
- H+ [periplasm] + Octadecenoate (n-C18:1) [periplasm] -> H+ [cytosol] + Octadecenoate (n-C18:1) [cytosol]. Octadecenoate transport via proton symport, no gene assigned.
- ATP [cytosol] + H2O [cytosol] + Phosphate [extracellular space] -> ADP [cytosol] + H+ [cytosol] + 2 Phosphate [cytosol]. Phosphate transport via ABC system (EC 3.6.3.27), encoded by (WP_003641001.1 and WP_003643163.1 and WP_003643949.1) or (WP_003641001.1 and WP_003641002.1 and WP_003641003.1 and WP_003643949.1 and WP_003643955.1 and WP_011101150.1).
- Propanoyl phosphate [extracellular space] <-> Propanoyl phosphate [cytosol]. Propanoyl phosphate transport (transport mechanism unknown - evidence from biolog data), no gene assigned.
- ATP [cytosol] + H2O [cytosol] + Diphosphate [extracellular space] -> ADP [cytosol] + H+ [cytosol] + Phosphate [cytosol] + Diphosphate [cytosol]. Diphosphate transport in via ABC system, encoded by WP_003641001.1 and WP_003641002.1 and WP_003641003.1 and WP_003643949.1 and WP_003643955.1 and WP_011101150.1.
- ATP [cytosol] + H2O [cytosol] + Proline-histidine-glutamine tripeptide [extracellular space] -> ADP [cytosol] + H+ [cytosol] + Phosphate [cytosol] + Proline-histidine-glutamine tripeptide [cytosol]. Tripeptide Opp3 transport, encoded by WP_003643239.1 and WP_003643240.1 and WP_003643241.1 and WP_003644204.1 and WP_011101336.1.
- ATP [cytosol] + H2O [cytosol] + L-Proline [extracellular space] -> ADP [cytosol] + H+ [cytosol] + Phosphate [cytosol] + L-Proline [cytosol]. L-proline transport via ABC system, encoded by WP_003641492.1 or WP_003641493.1 or WP_003642441.1 or WP_011101161.1 or (WP_003641941.1 and WP_003643770.1).
- ATP [cytosol] + H2O [cytosol] + Putrescine [extracellular space] -> ADP [cytosol] + H+ [cytosol] + Phosphate [cytosol] + Putrescine [cytosol]. Putrescine transport via ABC system (EC 3.6.3.31), encoded by WP_003640482.1 or WP_003646423.1 or WP_011101360.1 or (WP_003641891.1 and WP_003641892.1 and WP_003643740.1 and WP_003646423.1).
- H+ [extracellular space] + Raffinose [extracellular space] -> H+ [cytosol] + Raffinose [cytosol]. Raffinose transport in via proton symport, no gene assigned.
- H+ [extracellular space] + Riboflavin C17H20N4O6 [extracellular space] -> H+ [cytosol] + Riboflavin C17H20N4O6 [cytosol]. Riboflavin transport in via proton symport, encoded by WP_011101582.1 or (WP_003641276.1 and WP_003641277.1 and WP_011101582.1 and WP_021356400.1).
- Phosphoenolpyruvate [cytosol] + Salicin [extracellular space] -> Pyruvate [cytosol] + Salicin 6-phosphate [cytosol]. Salicin transport via PEP:Pyr PTS, encoded by WP_003646541.1 or (WP_003646541.1 and WP_011101198.1).
- ATP [cytosol] + H2O [cytosol] + Serine-glutamine-glycine tripeptide [extracellular space] -> ADP [cytosol] + H+ [cytosol] + Phosphate [cytosol] + Serine-glutamine-glycine tripeptide [cytosol]. Tripeptide transport, encoded by WP_003643855.1 or (WP_003643239.1 and WP_003643240.1 and WP_003643241.1 and WP_003644204.1 and WP_011101336.1).
- H+ [extracellular space] + L-Serine [extracellular space] -> H+ [cytosol] + L-Serine [cytosol]. L serine reversible transport via proton symport, encoded by WP_003641725.1 or WP_011101694.1.
- ATP [cytosol] + H2O [cytosol] + Iron bound extracellular staphyloferrin B [extracellular space] -> ADP [cytosol] + Fe2+ [cytosol] + H+ [cytosol] + Phosphate [cytosol] + Staphyloferrin B [cytosol]. Siderophore Mediated Iron Acquisition: Staphyloferrin A transport via ABC, encoded by WP_003642350.1.
- Staphyloferrin B [cytosol] -> Staphyloferrin B [extracellular space]. STFRNBt, encoded by WP_011102145.1.
- ATP [cytosol] + H2O [cytosol] + Iron bound extracellular staphyloferrin A [extracellular space] -> ADP [cytosol] + Fe2+ [cytosol] + H+ [cytosol] + Phosphate [cytosol] + Staphyloferrin A [cytosol]. Siderophore Mediated Iron Acquisition: Staphyloferrin B transport via ABC, encoded by WP_003642350.1.
- ATP [cytosol] + H2O [cytosol] + Staphyloferrin A [cytosol] -> ADP [cytosol] + H+ [cytosol] + Phosphate [cytosol] + Staphyloferrin A [extracellular space]. Siderophore Mediated Iron Acquisition: Staphyloferrin A export, encoded by WP_003642350.1.
- Staphyloferrin A [cytosol] -> Staphyloferrin A [extracellular space]. STFRNAt, encoded by WP_011101172.1.
- ATP [cytosol] + H2O [cytosol] + Spermidine [extracellular space] -> ADP [cytosol] + H+ [cytosol] + Phosphate [cytosol] + Spermidine [cytosol]. Spermidine transport via ABC system (EC 3.6.3.31), encoded by WP_003646423.1 or WP_011101360.1 or (WP_003641891.1 and WP_003641892.1 and WP_003643740.1 and WP_003646423.1).
- Phosphoenolpyruvate [cytosol] + Sucrose [extracellular space] -> Pyruvate [cytosol] + Sucrose 6-phosphate [cytosol]. Sucrose transport via PEP:Pyr PTS, encoded by WP_003646541.1 or WP_011102081.1 or (WP_003638282.1 and WP_003646541.1) or (WP_003641781.1 and WP_003646541.1) or (WP_003638282.1 and WP_003646541.1 and WP_011102202.1).
- ATP [cytosol] + H2O [cytosol] + Sulfate [extracellular space] -> ADP [cytosol] + H+ [cytosol] + Phosphate [cytosol] + Sulfate [cytosol]. Sulfate transport via ABC system (EC 3.6.3.25), encoded by WP_003640482.1 or WP_003642453.1 or WP_011101360.1.
- Succinate [cytosol] + L-tartrate [extracellular space] <-> Succinate [extracellular space] + L-tartrate [cytosol]. Tartrate/succinate antiporter, no gene assigned.
- ATP [cytosol] + H2O [cytosol] + Thiamin [extracellular space] -> ADP [cytosol] + H+ [cytosol] + Phosphate [cytosol] + Thiamin [cytosol]. Thiamine transport via ABC system, encoded by (WP_003641746.1 and WP_011100903.1) or (WP_003641746.1 and WP_011100922.1) or (WP_011100903.1 and WP_011100921.1) or (WP_011100921.1 and WP_011100922.1).
- H+ [extracellular space] + L-Threonine [extracellular space] -> H+ [cytosol] + L-Threonine [cytosol]. L threonine reversible transport via proton symport, encoded by WP_003643522.1.
- ATP [cytosol] + H2O [cytosol] + Trehalose [extracellular space] -> ADP [cytosol] + H+ [cytosol] + Phosphate [cytosol] + Trehalose [cytosol]. Trehalose  transport via ABC system, encoded by WP_011101354.1.
- Phosphoenolpyruvate [cytosol] + Trehalose [extracellular space] -> Pyruvate [cytosol] + Alpha,alpha'-Trehalose 6-phosphate [cytosol]. Trehalose transport via PEP:Pyr PTS (EC 2.7.1.69), encoded by WP_003646541.1 or (WP_003638282.1 and WP_003643705.1 and WP_003646541.1).
- ATP [cytosol] + H2O [cytosol] + Thiosulfate [extracellular space] -> ADP [cytosol] + H+ [cytosol] + Phosphate [cytosol] + Thiosulfate [cytosol]. Thiosulfate transport via ABC system (EC 3.6.3.25), encoded by WP_003640482.1.
- H+ [extracellular space] + Urate [extracellular space] -> H+ [cytosol] + Urate [cytosol]. Urate permease, encoded by WP_003645874.1.
- H+ [extracellular space] + Uracil [extracellular space] -> H+ [cytosol] + Uracil [cytosol]. Uracil transport in via proton symport, encoded by WP_003641437.1.
- ATP [cytosol] + H2O [cytosol] + L-Valine [extracellular space] -> ADP [cytosol] + H+ [cytosol] + Phosphate [cytosol] + L-Valine [cytosol]. L-valine transport via ABC system, encoded by WP_003641492.1 or WP_003641493.1 or WP_003642441.1 or WP_011101161.1 or (WP_003642244.1 and WP_003642246.1 and WP_003646064.1 and WP_011101995.1 and WP_011101996.1).
- H+ [extracellular space] + L-Valine [extracellular space] -> H+ [cytosol] + L-Valine [cytosol]. L valine reversible transport via proton symport, encoded by WP_003642420.1 or WP_011101523.1 or WP_011101684.1.
- H+ [extracellular space] + Xanthine [extracellular space] -> H+ [cytosol] + Xanthine [cytosol]. Xanthine transport in via proton symport, encoded by WP_003645874.1.
- H+ [extracellular space] + D-Xylose [extracellular space] -> H+ [cytosol] + D-Xylose [cytosol]. D-xylose transport in via proton symport, encoded by WP_011102219.1.
- Folate [extracellular space] -> Folate [cytosol]. Facilitated diffusion, encoded by WP_003641276.1 and WP_003641277.1 and WP_021356400.1.
- R Acetoin [extracellular space] + ATP [cytosol] + H2O [cytosol] -> R Acetoin [cytosol] + ADP [cytosol] + H+ [cytosol] + Phosphate [cytosol]. Acetoin transport via ABC system, encoded by WP_003642577.1 or (WP_003642577.1 and WP_003645985.1).
- R Acetoin [cytosol] + ATP [cytosol] + H2O [cytosol] -> R Acetoin [extracellular space] + ADP [cytosol] + H+ [cytosol] + Phosphate [cytosol]. Acetoin efflux  via ABC system, encoded by WP_003642577.1 and WP_003645985.1.
- ATP [cytosol] + Choline [extracellular space] + H2O [cytosol] -> ADP [cytosol] + Choline [cytosol] + H+ [cytosol] + Phosphate [cytosol]. Choline transport via ABC system, encoded by WP_011101360.1 or (WP_003641941.1 and WP_003643770.1) or (WP_003640358.1 and WP_003644316.1 and WP_003645157.1) or (WP_003640358.1 and WP_003640359.1 and WP_003644316.1 and WP_003645157.1).
- ATP [cytosol] + Choline [cytosol] + H2O [cytosol] -> ADP [cytosol] + Choline [extracellular space] + H+ [cytosol] + Phosphate [cytosol]. T00114b, no gene assigned.
- Co2+ [cytosol] <-> Co2+ [extracellular space]. Cobalt (Co+2) transport via diffusion (extracellular to cytoplasm), encoded by WP_003640865.1 or WP_003646585.1 or WP_011101459.1.
- ATP [cytosol] + Co2+ [extracellular space] + H2O [cytosol] -> ADP [cytosol] + Co2+ [cytosol] + H+ [cytosol] + Phosphate [cytosol]. Cobalt transport via ABC system, encoded by WP_003644778.1 or WP_013355099.1 or (WP_003641276.1 and WP_021356400.1).
- ATP [cytosol] + Copper [extracellular space] + H2O [cytosol] -> ADP [cytosol] + Copper [cytosol] + H+ [cytosol] + Phosphate [cytosol]. Copper transport via ABC system (EC 3.6.3.4), encoded by WP_011102022.1.
- ATP [cytosol] + Copper [cytosol] + H2O [cytosol] -> ADP [cytosol] + Copper [extracellular space] + H+ [cytosol] + Phosphate [cytosol]. Copper export via ATPase (EC 3.6.3.4), encoded by WP_011102022.1 or (WP_011102022.1 and WP_011102125.1).
- ATP [cytosol] + H2O [cytosol] + Magnesium [extracellular space] -> ADP [cytosol] + H+ [cytosol] + Magnesium [cytosol] + Phosphate [cytosol]. Magnesium transport via ABC system (EC 3.6.3.2), encoded by WP_003640865.1.
- Magnesium [cytosol] <-> Magnesium [extracellular space]. Magnesium transport in/out via permease (no H+), encoded by WP_003640865.1 or WP_003646585.1 or WP_011101459.1.
- ATP [cytosol] + H2O [cytosol] + Manganese [extracellular space] -> ADP [cytosol] + H+ [cytosol] + Manganese [cytosol] + Phosphate [cytosol]. Manganese transport via ABC system (EC 3.6.3.35), encoded by WP_003643969.1 or WP_003645514.1 or WP_003646500.1 or (WP_003641296.1 and WP_003645514.1 and WP_011101257.1).
- ATP [cytosol] + H2O [cytosol] + Manganese [cytosol] -> ADP [cytosol] + H+ [cytosol] + Manganese [extracellular space] + Phosphate [cytosol]. T0034b (EC 3.6.3.35), encoded by WP_011102107.1.
- H+ [extracellular space] + Manganese [extracellular space] -> H+ [cytosol] + Manganese [cytosol]. Manganese transport in via proton symport, encoded by WP_033099006.1.
- ATP [cytosol] + H2O [cytosol] + Molybdate [extracellular space] -> ADP [cytosol] + H+ [cytosol] + Molybdate [cytosol] + Phosphate [cytosol]. Molybdate transport via ABC system (EC 3.6.3.29), encoded by WP_011101987.1.
- ATP [cytosol] + H2O [cytosol] + Molybdate [cytosol] -> ADP [cytosol] + H+ [cytosol] + Molybdate [extracellular space] + Phosphate [cytosol]. T06232b (EC 3.6.3.29), encoded by WP_011101987.1.
- ATP [cytosol] + H2O [cytosol] + D-Ribose [extracellular space] -> ADP [cytosol] + H+ [cytosol] + Phosphate [cytosol] + D-Ribose [cytosol]. D-ribose transport via ABC system (EC 3.6.3.17), encoded by WP_003642739.1 or WP_003643598.1 or WP_003646058.1 or WP_011101354.1 or (WP_003643172.1 and WP_011101355.1) or (WP_003643604.1 and WP_003644383.1).
- ATP [cytosol] + H2O [cytosol] + D-Ribose [cytosol] -> ADP [cytosol] + H+ [cytosol] + Phosphate [cytosol] + D-Ribose [extracellular space]. D ribose transport out via ABC system, encoded by WP_003641602.1 or WP_003641603.1 or (WP_003643604.1 and WP_003644383.1).
- H+ [extracellular space] + Potassium [extracellular space] + Zinc [cytosol] -> H+ [cytosol] + Potassium [cytosol] + Zinc [extracellular space]. Zinc transport out via antiport, encoded by WP_003642507.1.
- ATP [cytosol] + H2O [cytosol] + Zinc [extracellular space] -> ADP [cytosol] + H+ [cytosol] + Phosphate [cytosol] + Zinc [cytosol]. Zinc transport via ABC system (EC 3.6.3.5), encoded by WP_003642848.1 or WP_003644431.1 or WP_003646500.1 or (WP_003642739.1 and WP_003646500.1).

Genes: WP_003646541.1, WP_011101189.1, WP_003638282.1, WP_003642577.1, WP_003645985.1, WP_003643855.1, WP_003641492.1, WP_003641493.1, WP_003642441.1, WP_011101161.1, WP_003642244.1, WP_003642246.1, WP_003646064.1, WP_011101995.1, WP_011101996.1, WP_011101198.1, WP_003643598.1, WP_003641212.1, WP_011222023.1, WP_003640791.1, WP_003641276.1, WP_003641277.1, WP_003643749.1, WP_021356400.1, WP_003643866.1, WP_003642848.1, WP_011102165.1, WP_003642507.1, WP_011101360.1, WP_003641941.1, WP_003643770.1, WP_003640358.1, WP_003644316.1, WP_003645157.1, WP_003640359.1, WP_003640865.1, WP_003646585.1, WP_011101459.1, WP_003644778.1, WP_013355099.1, WP_011102128.1, WP_003642442.1, WP_024521920.1, WP_011102022.1, WP_011102125.1, WP_003641725.1, WP_011101694.1, WP_011102117.1, WP_003640588.1, WP_003640679.1, WP_003641622.1, WP_003642350.1, WP_011101417.1, WP_003643400.1, WP_011102043.1, WP_003640482.1, WP_003642739.1, WP_011101420.1, WP_011101421.1, WP_011101422.1, WP_044432936.1, WP_011102198.1, WP_011101057.1, WP_011101058.1, WP_011101059.1, WP_011101650.1, WP_003642909.1, WP_011102241.1, WP_011102243.1, WP_003642908.1, WP_003642910.1, WP_003643065.1, WP_003645674.1, WP_011102081.1, WP_011102197.1, WP_003643223.1, WP_011101354.1, WP_003643172.1, WP_011101355.1, WP_003642375.1, WP_003644020.1, WP_003642758.1, WP_011102200.1, WP_003642105.1, WP_003643977.1, WP_003641494.1, WP_003641125.1, WP_003641128.1, WP_003644017.1, WP_011101188.1, WP_003640790.1, WP_003644750.1, WP_003643171.1, WP_011101342.1, WP_003641746.1, WP_011100903.1, WP_011100922.1, WP_011100921.1, WP_003642420.1, WP_011101684.1, WP_011102238.1, WP_011102251.1, WP_003640453.1, WP_011101677.1, WP_011101523.1, WP_003642650.1, WP_011101898.1, WP_011101394.1, WP_003641580.1, WP_003641588.1, WP_003641771.1, WP_011100909.1, WP_169484452.1, WP_003641299.1, WP_011102199.1, WP_003641452.1, WP_003645414.1, WP_011101533.1, WP_011101532.1, WP_011101721.1, WP_003640478.1, WP_003643698.1, WP_011100926.1, WP_003641824.1, WP_003643969.1, WP_003645514.1, WP_003646500.1, WP_003641296.1, WP_011101257.1, WP_011102107.1, WP_033099006.1, WP_011101987.1, WP_003645638.1, WP_011101927.1, WP_011101427.1, WP_003641001.1, WP_003643163.1, WP_003643949.1, WP_003641002.1, WP_003641003.1, WP_003643955.1, WP_011101150.1, WP_003643239.1, WP_003643240.1, WP_003643241.1, WP_003644204.1, WP_011101336.1, WP_003646423.1, WP_003641891.1, WP_003641892.1, WP_003643740.1, WP_011101582.1, WP_003646058.1, WP_003643604.1, WP_003644383.1, WP_003641602.1, WP_003641603.1, WP_011101172.1, WP_011102145.1, WP_003641781.1, WP_011102202.1, WP_003642453.1, WP_003643522.1, WP_003643705.1, WP_003645874.1, WP_003641437.1, WP_011102219.1, WP_003644431.1

Subsystem: Transport